One subsystem of Results_151006_Aerobic_0.25_iMM904_NADcorrected_1127_FTHFLm_g_m_n_c (tlawrence3/Tasmanian-Devil), a genome-scale metabolic model of Saccharomyces cerevisiae S288C: 6 reactions.
The model file names no subsystems; reactions are grouped by the subsystem or pathway that their identifiers have in BiGG, VMH, KEGG or MetaCyc, so a group may be only a fragment of its pathway.

1. CO2 vacuolar transport
   CO2 [cytosol] <-> CO2 [vacuole]

2. Glycogen vacuolar  transport  via autophagy
   Glycogen [cytosol] -> Glycogen [vacuole]

3. Glucose transport  vacuolar
   D_Glucose [cytosol] <-> D_Glucose [vacuole]

4. Phosphatidylethanolamine vacuolar transport  yeast specific
   phosphatidylethanolamine yeast specific [cytosol] <-> phosphatidylethanolamine yeast specific [vacuole]

5. Phosphatidylserine vacuolar transport  yeast specific
   phosphatidylserine yeast specific [cytosol] <-> phosphatidylserine yeast specific [vacuole]

6. Trehalose vacuolar transport via proton symport
   Trehalose [cytosol] <-> Trehalose [vacuole]

Subsystem: Transport, Vacuolar